output_orthofinder_from_IAI1 (PaulineGHG/aucomana): purine deoxyribonucleosides degradation I
Organism: an organism or community that the file does not name
4 reactions and 2 genes.

reaction | equation | compartment | EC | gene rule | PMID
ADDALT-RXN: adenosine deaminase | H+ + H2O + 2'-deoxyadenosine -> ammonium + 2'-deoxyinosine | cytosol | - | UTI89_C1811 | -
DEOXYINOPHOSPHOR-RXN: purine-nucleoside phosphorylase | 2'-deoxyinosine + phosphate <-> hypoxanthine + 2-deoxy-α-D-ribose 1-phosphate | cytosol | - | UTI89_C5155 | -
DEOXYADENPHOSPHOR-RXN: purine-nucleoside phosphorylase | 2'-deoxyadenosine + phosphate <-> adenine + 2-deoxy-α-D-ribose 1-phosphate | cytosol | - | UTI89_C5155 | -
DEOXYGUANPHOSPHOR-RXN: purine-nucleoside phosphorylase | 2'-deoxyguanosine + phosphate <-> guanine + 2-deoxy-α-D-ribose 1-phosphate | cytosol | - | UTI89_C5155 | -